melatonin degradation I in Serinicoccus marinus
Subsystem of Serinicoccus-marinus (paromita98/RECONSTRUCTION-OF-GENOME-SCALE-METABOLIC-MODEL), a genome-scale metabolic model of Serinicoccus marinus. It holds 21 reactions.

1. UDPglucuronate beta-D-glucuronosyltransferase(acceptor-unspecific), EC 2.4.1.17
   UDPglucuronate + Estrone ⇌ UDP + Estrone glucuronide  (cytosol)

2. UDPglucuronate beta-D-glucuronosyltransferase(acceptor-unspecific), EC 2.4.1.17
   2 H+ + 2 UDPglucuronate + Bilirubin → 2 UDP + Bilirubin-bisglucuronoside  (cytosol)

3. UDPglucuronate beta-D-glucuronosyltransferase(acceptor-unspecific), EC 2.4.1.17
   UDPglucuronate + Androsterone ⇌ UDP + Androsterone glucuronide  (cytosol)

4. 17beta-hydroxysteroid UDP-glucuronosyltransferase, EC 2.4.1.17
   UDPglucuronate + Testosterone ⇌ UDP + Testosterone glucuronide  (cytosol)

5. rxn02078, EC 2.4.1.17
   H+ + UDPglucuronate + Tretin M → UDP + Retinoyl glucuronide  (cytosol)

6. UDPglucuronate beta-D-glucuronosyltransferase(acceptor-unspecific), EC 2.4.1.17
   UDPglucuronate + Estradiol ⇌ UDP + Estradiol-17beta 3-glucuronide  (cytosol)

7. UDPglucuronate beta-D-glucuronosyltransferase(acceptor-unspecific), EC 2.4.1.17
   UDPglucuronate + Etiocholan-3alpha-ol-17-one ⇌ UDP + Etiocholan-3alpha-ol-17-one 3-glucuronide  (cytosol)

8. UDPglucuronate beta-D-glucuronosyltransferase(acceptor-unspecific), EC 2.4.1.17
   UDPglucuronate + 2-Methoxyestrone ⇌ UDP + 2-Methoxyestrone 3-glucuronide  (cytosol)

9. UDPglucuronate beta-D-glucuronosyltransferase(acceptor-unspecific), EC 2.4.1.17
   UDPglucuronate + 2-Methoxyestradiol-17beta ⇌ UDP + 2-Methoxy-estradiol-17beta 3-glucuronide  (cytosol)

10. UDPglucuronate beta-D-glucuronosyltransferase(acceptor-unspecific), EC 2.4.1.17
   UDPglucuronate + Estriol ⇌ UDP + 16-Glucuronide-estriol  (cytosol)

11. UDP-glucuronate beta-D-glucuronosyltransferase, EC 2.4.1.17
   UDPglucuronate + Trichloroethanol ⇌ UDP + Urochloralic acid  (cytosol)

12. 3'-Phosphoadenylylsulfate:phenol sulfotransferase, EC 2.8.2.1
   3-phosphoadenylylsulfate + Phenol → H+ + Adenosine 3-5-bisphosphate + Arylsulfate  (cytosol)

13. rxn11787, EC 2.4.1.17
   UDPglucuronate + SN-38 ⇌ UDP + SN-38G  (cytosol)

14. rxn11789, EC 2.4.1.17
   UDPglucuronate + Codeine ⇌ UDP + Codeine-6-glucuronide  (cytosol)

15. rxn11790, EC 2.4.1.17
   UDPglucuronate + Morphine ⇌ UDP + Morphine-3-glucuronide  (cytosol)

16. rxn11791, EC 2.4.1.17
   UDPglucuronate + Morphine ⇌ UDP + Morphine-6-glucuronide  (cytosol)

17. UDPglucuronate beta-D-glucuronosyltransferase (acceptor-unspecific), EC 2.4.1.17
   UDPglucuronate + ROH ⇌ UDP + Glucuronide  (cytosol)

18. UDP-glucuronate glucuronohydrolase, EC 2.4.1.17
   H2O + UDPglucuronate → UDP + Glucuronate  (cytosol)

19. UDP-glucuronate glucuronohydrolase, EC 2.4.1.17
   H2O + UDPglucuronate → UDP + beta-D-Glucuronic acid  (cytosol)

20. R09426, EC 2.4.1.17
   UDPglucuronate + 4-(Methylnitrosamino)-1-(3-pyridyl)-1-butanol ⇌ UDP + 4-(Methylnitrosamino)-1-(3-pyridyl)-1-butanol glucuronide  (cytosol)

21. R09427, EC 2.4.1.17
   H+ + UDPglucuronate + 4-(Methylnitrosamino)-1-(3-pyridyl)-1-butanol ⇌ UDP + NNAL-N-glucuronide  (cytosol)